KBase model GCF_000196295.1: Vitamin B6 metabolism
Organism: Neisseria lactamica 020-06
8 reactions and 7 genes.
The model file names no subsystems; reactions are grouped by the subsystem or pathway that their identifiers have in BiGG, VMH, KEGG or MetaCyc, so a group may be only a fragment of its pathway.

1. pyridoxine 5'-phosphate synthase, EC 2.6.99.2
   1-deoxy-D-xylulose5-phosphate + 3-Amino-2-oxopropyl phosphate -> 2 H2O + Phosphate + H+ + Pyridoxine phosphate  (cytosol)
   Genes: NLA_RS02615
   KEGG R05838

2. Pyridoxine 5-phosphate:oxygen oxidoreductase (deaminating), EC 1.4.3.5
   O2 + Pyridoxine phosphate -> Pyridoxal phosphate + H2O2  (cytosol)
   Genes: NLA_RS06200
   KEGG R00278

3. D-erythrose 4-phosphate:NAD+ oxidoreductase, EC 1.2.1.72
   H2O + NAD + D-Erythrose4-phosphate -> NADH + 2 H+ + 4-Phosphoerythronate  (cytosol)
   Genes: NLA_RS10600 and NLA_RS00870
   KEGG R01825

4. Pyridoxamine-5'-phosphate:oxygen oxidoreductase (deaminating), EC 1.4.3.5
   H2O + O2 + Pyridoxamine phosphate -> NH3 + Pyridoxal phosphate + H2O2  (cytosol)
   Genes: NLA_RS06200
   KEGG R00277

5. NAD-dependent threonine 4-phosphate dehydrogenase, EC 1.1.1.262
   NAD + 4-(Phosphonooxy)-threonine <-> NADH + H+ + 2-Amino-3-oxo-4-phosphonooxybutyrate  (cytosol)
   Genes: NLA_RS00820
   KEGG R05681

6. O-Phospho-4-hydroxy-L-threonine phospho-lyase (adding water), EC 4.2.3.1
   H2O + 4-(Phosphonooxy)-threonine -> Phosphate + 4-Hydroxy-L-threonine  (cytosol)
   Genes: NLA_RS05570
   KEGG R05086

7. O-Phospho-4-hydroxy-L-threonine:2-oxoglutarate aminotransferase, EC 2.6.1.52
   2-Oxoglutarate + 4-(Phosphonooxy)-threonine <-> L-Glutamate + 2-Oxo-3-hydroxy-4-phosphobutanoate  (cytosol)
   Genes: NLA_RS03425
   KEGG R05085

8. Pyridoxal 5-phosphate synthase
   L-Glutamine + Glyceraldehyde3-phosphate + D-Ribulose5-phosphate -> 3 H2O + Phosphate + Pyridoxal phosphate + L-Glutamate + H+  (cytosol)